Butanoate metabolism in Bacillus subtilis str. 168
Subsystem of AGORA 1.03 Bacillus subtilis str. 168, a genome-scale metabolic model of Bacillus subtilis str. 168. It holds 15 reactions and 20 genes.

- (S)-2-Acetolactate + H+ → (R)-Acetoin + CO2 in the cytosol. acetolactate decarboxylase (EC 4.1.1.5), encoded by g.423.peg.3361.
- (R)-Acetoin + CoA + NAD+ ⇌ acetaldehyde + Acetyl-CoA + H+ + NADH in the cytosol. acetoin dehydrogenase complex, encoded by g.423.peg.4082 and g.423.peg.4126 and g.423.peg.4087 and g.423.peg.4063.
- Acetoacetyl-CoA + acetate ⇌ acetoacetate + Acetyl-CoA in the cytosol. Acetyl-CoA:acetoacetyl-CoA transferase, reversible, encoded by g.423.peg.1923 and g.423.peg.1703.
- acetoacetate + Butanoyl-CoA ⇌ Acetoacetyl-CoA + butyrate in the cytosol. butyrate---acetoacetate CoA-transferase, encoded by g.423.peg.3251.
- Acetoacetyl-CoA + H+ + NADPH → (S)-3-hydroxybutanoyl-CoA(4-) + NADP+ in the cytosol. acetoacetyl-CoA reductase reversible, encoded by g.423.peg.1938 or g.423.peg.1938.
- acetate + Butanoyl-CoA ⇌ Acetyl-CoA + butyrate in the cytosol. Acetyl-CoA:butyrate-CoA transferase, reversible, encoded by g.423.peg.1923 and g.423.peg.1703.
- ATP + butyrate ⇌ ADP + Butanoyl phosphate in the cytosol. Butyrate kinase, reversible (EC 2.7.2.7), encoded by g.423.peg.1925.
- Butanoyl-CoA + phosphate ⇌ Butanoyl phosphate + CoA in the cytosol. Phosphate butyryltransferase (EC 2.3.1.19), encoded by g.423.peg.1441.
- (R)-3-hydroxybutyrate + NAD+ ⇌ acetoacetate + H+ + NADH in the cytosol. (R)-3-Hydroxybutanoate:NAD+ oxidoreductase (EC 1.1.1.30), encoded by g.423.peg.3754.
- R R 2 3 Butanediol + NAD+ ⇌ (R)-Acetoin + H+ + NADH in the cytosol. R R butanediol dehydrogenase (EC 1.1.1.4), encoded by g.423.peg.3689.
- Hydroxymethylglutaryl-CoA → acetoacetate + Acetyl-CoA in the cytosol. Hydroxymethylglutaryl-CoA lyase (EC 4.1.3.4), encoded by g.423.peg.1052.
- D-Malate + NAD+ → CO2 + NADH + pyruvate in the cytosol. malate decarboxylating oxidoreductase (decarboxylating) (EC 1.1.1.83), encoded by g.423.peg.3468 and g.423.peg.3468.
- (S,S)-2,3-Butanediol + NAD+ ⇌ (S)-Acetoin + H+ + NADH in the cytosol. (S,S)-Butane-2,3-diol:NAD+ oxidoreductase, encoded by g.423.peg.3689.
- crotonoyl-CoA(4-) + H+ + NADH ⇌ Butanoyl-CoA + NAD+ in the cytosol. acyl-CoA dehydrogenase (butanoyl-CoA) (EC 1.3.1.44, 1.3.1.9, 1.3.99.2), encoded by g.423.peg.3397 or g.423.peg.3546 or g.423.peg.2937 or g.423.peg.1614.
- Butanoyl-CoA + FAD → crotonoyl-CoA(4-) + FADH2 in the cytosol. acyl-CoA dehydrogenase (butanoyl-CoA), encoded by g.423.peg.1503.

Genes: g.423.peg.1923, g.423.peg.1703, g.423.peg.3361, g.423.peg.3397, g.423.peg.3546, g.423.peg.2937, g.423.peg.1614, g.423.peg.1503, g.423.peg.4082, g.423.peg.4126, g.423.peg.4087, g.423.peg.4063, g.423.peg.3251, g.423.peg.3754, g.423.peg.3689, g.423.peg.1925, g.423.peg.1052, g.423.peg.3468, g.423.peg.1441, g.423.peg.1938